One subsystem of Roseibacterium-elongatum (paromita98/RECONSTRUCTION-OF-GENOME-SCALE-METABOLIC-MODEL), a genome-scale metabolic model of Roseicyclus elongatus: 7 reactions and 2 genes.

1. Uroporphyrinogen-III carboxy-lyase, EC 4.1.1.37
   4 H+ + UroporphyrinogenIII -> 4 CO2 + CoproporphyrinogenIII  (cytosol)
   Genes: NZ_CP004372_1_606819_607844

2. Coproporphyrinogen:oxygen oxidoreductase(decarboxylating), EC 1.3.3.3
   2 H+ + O2 + CoproporphyrinogenIII -> 2 H2O + 2 CO2 + ProtoporphyrinogenIX  (cytosol)
   Genes: NZ_CP004372_1_609891_609046

3. Protoporphyrinogen-IX:oxygen oxidoreductase, EC 1.3.3.4
   3 O2 + 2 ProtoporphyrinogenIX -> 6 H2O + 2 Protoporphyrin  (cytosol)

4. protoporphyrinogen oxidase (aerobic), EC 1.3.3.4
   1.5 O2 + ProtoporphyrinogenIX -> 3 H2O + Protoporphyrin  (cytosol)

5. protoporphyrinogen oxidase (anaerobic), EC 1.3.3.4
   3 Fumarate + ProtoporphyrinogenIX -> 3 Succinate + Protoporphyrin  (cytosol)

6. coproporphyrinogen oxidase, EC 1.3.3.3
   2 H+ + 2 O2 + CoproporphyrinogenIII -> 2 CO2 + 2 H2O2 + ProtoporphyrinogenIX  (cytosol)
   Genes: NZ_CP004372_1_609891_609046

7. Uroporphyrinogen I carboxy-lyase, EC 4.1.1.37
   4 H+ + UroporphyrinogenI -> 4 CO2 + CoproporphyrinogenI  (cytosol)
   Genes: NZ_CP004372_1_606819_607844

Genes: NZ_CP004372_1_606819_607844, NZ_CP004372_1_609891_609046

Subsystem: heme b biosynthesis I (aerobic)